Generated by homology with MetaCyc database (JunGeng/Microbiota-D3): L-lysine biosynthesis I
Organism: Amedibacillus dolichus DSM 3991
5 reactions and 6 genes.

reaction | equation | compartment | EC | gene rule | PMID
4-hydroxy-tetrahydrodipicolinate synthase | L-aspartate 4-semialdehyde + pyruvate → (2S,4S)-4-hydroxy-2,3,4,5-tetrahydrodipicolinate + H+ + H2O | system | 4.3.3.7 | dapA or dapA or dapA | 20503968
4-hydroxy-tetrahydrodipicolinate reductase | (2S,4S)-4-hydroxy-2,3,4,5-tetrahydrodipicolinate + NADH-P-OR-NOP + H+ → (S)-2,3,4,5-tetrahydrodipicolinate + NAD(P)+ + H2O | system | 1.17.1.8 | dapB | 4378965
diaminopimelate decarboxylase | meso-diaminopimelate + H+ → CO2 + L-lysine | system | 4.1.1.20 | lysA | -
aspartate kinase;aspartokinase | ATP + L-aspartate → ADP + L-aspartyl-4-phosphate | system | 2.7.2.4 | EUBDOL_RS02470 or EUBDOL_RS10785 | -
aspartate semialdehyde dehydrogenase;aspartate-beta-semialdehyde dehydrogenase;aspartate-semialdehyde dehydrogenase | L-aspartate 4-semialdehyde + NADP+ + phosphate ⇌ L-aspartyl-4-phosphate + NADPH + H+ | system | 1.2.1.11 | EUBDOL_RS10780 | -

Genes: dapA, lysA, dapB, EUBDOL_RS02470, EUBDOL_RS10785, EUBDOL_RS10780